B2M06 (sirno/niche_expansion_data): TCA cycle
Organism: an organism or community that the file does not name
3 reactions and 4 genes.
The model file names no subsystems; reactions are grouped by the subsystem or pathway that their identifiers have in BiGG, VMH, KEGG or MetaCyc, so a group may be only a fragment of its pathway.

- ATP + Bicarbonate + Pyruvate => ADP + H+ + Oxaloacetate + Phosphate in the cytosol. Pyruvate carboxylase (EC 6.4.1.1), encoded by SEED_fig_6666666_289159_peg_1537.
- NAD+ + Dihydrolipoamide => H+ + NADH + Lipoamide in the cytosol. Pyruvate dehydrogenase (dihydrolipoamide dehydrogenase) reversible (EC 1.8.1.4), encoded by SEED_fig_6666666_289159_peg_3440 or SEED_fig_6666666_289159_peg_526.
- 2-Oxoglutarate + H+ + Lipoamide <=> CO2 + S Succinyldihydrolipoamide in the cytosol. Oxoglutarate dehydrogenase (lipoamide) (EC 1.2.4.2), encoded by SEED_fig_6666666_289159_peg_1794.